One subsystem of Leaf61 (apachecolab/GEM-Generation-Pipeline), a genome-scale metabolic model of an organism or community that the file does not name: 6 reactions and 7 genes.

reaction | equation | compartment | EC | gene rule | PMID
N-acetylglutamate synthase | Acetyl-CoA + L-Glutamate → N-Acetyl-L-glutamate + Coenzyme A + H+ | cytosol | 2.3.1.1 | WP_056137608.1 or WP_082488672.1 | -
Acetylornithine deacetylase | N2-Acetyl-L-ornithine + H_2O → Acetate + Ornithine | cytosol | 3.5.1.14, 3.5.1.16 | WP_056137608.1 or WP_056138335.1 | -
Ornithine carbamoyltransferase | Carbamoyl phosphate + Ornithine ⇌ L-Citrulline + H+ + Phosphate | cytosol | 2.1.3.3 | WP_056139427.1 | -
N-acetyl-g-glutamyl-phosphate reductase | N-Acetyl-L-glutamate 5-semialdehyde + Nicotinamide adenine dinucleotide phosphate + Phosphate ⇌ N-Acetyl-L-glutamyl 5-phosphate + H+ + Nicotinamide adenine dinucleotide phosphate - reduced | cytosol | 1.2.1.38 | WP_056141706.1 | -
Glutamate-5-semialdehyde dehydrogenase | L-Glutamate 5-phosphate + H+ + Nicotinamide adenine dinucleotide phosphate - reduced → L-Glutamate 5-semialdehyde + Nicotinamide adenine dinucleotide phosphate + Phosphate | cytosol | 1.2.1.41 | WP_056138444.1 | -
Spermidine synthase | S-Adenosylmethioninamine + Putrescine → 5-Methylthioadenosine + H+ + Spermidine | cytosol | 2.5.1.16 | WP_056142608.1 | -

Subsystem: Urea cycle